One subsystem of Lactobacillus acidophilus CFH (Tjmoutinho/Lactobacillus), a genome-scale metabolic model of Lactobacillus acidophilus CFH: 12 reactions and 12 genes.
The model file names no subsystems; reactions are grouped by the subsystem or pathway that their identifiers have in BiGG, VMH, KEGG or MetaCyc, so a group may be only a fragment of its pathway.

1. alpha,alpha-Trehalose:orthophosphate beta-D-glucosyltransferase, EC 2.4.1.64
   Phosphate + TRHL <-> D-Glucose + beta-D-Glucose 1-phosphate  (cytosol)
   Genes: 1421011_._4_._peg_._1272

2. Maltose:phosphate 1-beta-D-glucosyltransferase, EC 2.4.1.8
   Phosphate + Maltose <-> D-Glucose + beta-D-Glucose 1-phosphate  (cytosol)
   Genes: 1421011_._4_._peg_._1272

3. alpha,alpha-Trehalose-6-phosphate phosphoglucohydrolase, EC 3.2.1.122, 3.2.1.93
   H2O + Trehalose 6-phosphate <-> D-Glucose + D-glucose-6-phosphate  (cytosol)
   Genes: 1421011_._4_._peg_._290

4. Maltodextrin glucosidase (maltotriose), EC 2.4.1.8, 3.2.1.20
   H2O + Amylotriose <-> D-Glucose + Maltose  (cytosol)
   Genes: 1421011_._4_._peg_._1270

5. maltose glucohydrolase, EC 3.2.1.20
   H2O + Maltose -> 2 D-Glucose  (cytosol)
   Genes: 1421011_._4_._peg_._1270 or 1421011_._4_._peg_._1106

6. beta-D-Glucose 1-phosphate 1,6-phosphomutase, EC 5.4.2.6
   beta-D-Glucose 1-phosphate <-> beta-D-Glucose 6-phosphate  (cytosol)
   Genes: 1421011_._4_._peg_._1273 or 1421011_._4_._peg_._1273

7. cellobiose glucohydrolase, EC 3.2.1.21
   H2O + CELB -> 2 beta-D-Glucose  (cytosol)
   Genes: 1421011_._4_._peg_._64

8. Maltose-6'-phosphate 6-phosphoglucohydrolase, EC 3.2.1.122
   H2O + maltose-6-phosphate -> D-Glucose + D-glucose-6-phosphate  (cytosol)
   Genes: 1421011_._4_._peg_._1011

9. cellobiose glucohydrolase, EC 3.2.1.21, 3.2.1.74
   H2O + CELB -> 2 D-Glucose  (cytosol)
   Genes: 1421011_._4_._peg_._64

10. sucrose:phosphate alpha-D-glucosyltransferase, EC 2.4.1.7
   Phosphate + Sucrose <-> D-Fructose + Glucose-1-phosphate  (cytosol)
   Genes: 1421011_._4_._peg_._147 or 1421011_._4_._peg_._659

11. ATP:alpha-D-glucose-1-phosphate adenylyltransferase, EC 2.7.7.27
   ATP + Glucose-1-phosphate <-> PPi + ADPglucose  (cytosol)
   Genes: 1421011_._4_._peg_._1287 and 1421011_._4_._peg_._1288

12. 3-phospho-D-glyceroyl-phosphate:alpha-D-glucose-1-phosphate 6-phosphotransferase, EC 2.7.1.106
   H+ + Glucose-1-phosphate + 1,3-Bisphospho-D-glycerate <-> 3-Phosphoglycerate + alpha-D-glucose-1,6-biphosphate  (cytosol)
   Genes: 1421011_._4_._peg_._1820

Subsystem: Starch and sucrose metabolism